One subsystem of BiGGr 562_58213, a genome-scale metabolic model of Escherichia coli (genome 562.58213): 301 reactions and 252 genes (part 1 of 2).
The model file names no subsystems; reactions are grouped by the subsystem or pathway that their identifiers have in BiGG, VMH, KEGG or MetaCyc, so a group may be only a fragment of its pathway.

1. sucrose transport via PEP:Pyr  (periplasm)
   phosphonatoenolpyruvate [cytosol] + sucrose [periplasm] → pyruvate [cytosol] + sucrose 6(F)-phosphate(2-) [cytosol]
   Genes: KAMOBLFA_01323 and KAMOBLFA_01325 and KAMOBLFA_01324 and KAMOBLFA_01313

2. pyruvate reversible transport via proton symport (periplasm)
   hydron [periplasm] + pyruvate [periplasm] ⇌ hydron [cytosol] + pyruvate [cytosol]

3. 2-oxoglutarate reversible transport via symport (periplasm)
   2-oxoglutarate(2-) [periplasm] + hydron [periplasm] ⇌ 2-oxoglutarate(2-) [cytosol] + hydron [cytosol]
   Genes: KAMOBLFA_01177

4. L-tryptophan reversible transport via proton symport (periplasm)
   hydron [periplasm] + L-tryptophan zwitterion [periplasm] ⇌ hydron [cytosol] + L-tryptophan zwitterion [cytosol]
   Genes: KAMOBLFA_00555 or KAMOBLFA_04486 or KAMOBLFA_03576

5. L-tyrosine reversible transport via proton symport (periplasm)
   hydron [periplasm] + L-tyrosine [periplasm] ⇌ hydron [cytosol] + L-tyrosine [cytosol]
   Genes: KAMOBLFA_01882 or KAMOBLFA_03576

6. Xanthosine transport via proton symport (periplasm)
   hydron [periplasm] + xanthosine [periplasm] ⇌ hydron [cytosol] + xanthosine [cytosol]
   Genes: KAMOBLFA_01335

7. acetoacetate transport via proton symport  (periplasm)
   acetoacetate [periplasm] + hydron [periplasm] ⇌ acetoacetate [cytosol] + hydron [cytosol]
   Genes: KAMOBLFA_01500

8. L-arabinose transport via proton symport (periplasm)
   aldehydo-L-arabinose [periplasm] + hydron [periplasm] ⇌ aldehydo-L-arabinose [cytosol] + hydron [cytosol]
   Genes: KAMOBLFA_00906

9. L-arabinose transport via proton antiport (periplasm)
   aldehydo-L-arabinose [cytosol] + hydron [periplasm] → aldehydo-L-arabinose [periplasm] + hydron [cytosol]
   Genes: KAMOBLFA_02218

10. L-arabinose transport via ABC system (periplasm), EC 3.6.3.17
   aldehydo-L-arabinose [periplasm] + ATP(4-) [cytosol] + H2O [cytosol] → ADP(3-) [cytosol] + aldehydo-L-arabinose [cytosol] + hydron [cytosol] + phosphate [cytosol]
   Genes: KAMOBLFA_01890 and KAMOBLFA_01888 and KAMOBLFA_01889

11. adenine transport via proton symport (reversible) (periplasm)
   adenine [periplasm] + hydron [periplasm] ⇌ adenine [cytosol] + hydron [cytosol]
   Genes: KAMOBLFA_00055 or KAMOBLFA_04481 or KAMOBLFA_00035

12. allantoin transport in via proton symport (periplasm)
   1-(5-hydroxy-2-oxo-2,3-dihydroimidazol-4-yl)urea [periplasm] + hydron [periplasm] ⇌ 1-(5-hydroxy-2-oxo-2,3-dihydroimidazol-4-yl)urea [cytosol] + hydron [cytosol]
   Genes: KAMOBLFA_03200

13. L-asparagine reversible transport via proton symport (periplasm)
   L-asparagine [periplasm] + hydron [periplasm] ⇌ L-asparagine [cytosol] + hydron [cytosol]
   Genes: KAMOBLFA_02281

14. L-fucose transport via proton symport (periplasm)
   alpha-L-fucose [periplasm] + hydron [periplasm] ⇌ alpha-L-fucose [cytosol] + hydron [cytosol]
   Genes: KAMOBLFA_00960

15. D-galactarte transport via proton symport, reversible (periplasm)
   galactarate(2-) [periplasm] + hydron [periplasm] ⇌ galactarate(2-) [cytosol] + hydron [cytosol]
   Genes: KAMOBLFA_00972 or KAMOBLFA_00587

16. acetate reversible transport via proton symport (periplasm)
   acetate [periplasm] + hydron [periplasm] ⇌ acetate [cytosol] + hydron [cytosol]
   Genes: KAMOBLFA_03675

17. 2-dehydro-3-deoxy-D-gluconate transport via proton symport, reversible (periplasm)
   2-dehydro-3-deoxy-D-gluconate [periplasm] + hydron [periplasm] ⇌ 2-dehydro-3-deoxy-D-gluconate [cytosol] + hydron [cytosol]
   Genes: KAMOBLFA_04268

18. Butyrate transport via proton symport, reversible (periplasm)
   butyrate [periplasm] + hydron [periplasm] ⇌ butyrate [cytosol] + hydron [cytosol]
   Genes: KAMOBLFA_01500

19. L-carnitine outward transport (H+ antiport)
   (R)-carnitine [periplasm] + hydron [periplasm] ⇌ (R)-carnitine [cytosol] + hydron [cytosol]
   Genes: KAMOBLFA_04037

20. D-carnitine outward transport (H+ antiport)
   (S)-carnitine [periplasm] + hydron [periplasm] ⇌ (S)-carnitine [cytosol] + hydron [cytosol]
   Genes: KAMOBLFA_04037

21. L-carnitine/D-carnitine antiporter (periplasm)
   (S)-carnitine [cytosol] + (R)-carnitine [periplasm] → (S)-carnitine [periplasm] + (R)-carnitine [cytosol]
   Genes: KAMOBLFA_03646

22. D-carnitine transport via ABC system (periplasm)
   ATP(4-) [cytosol] + (S)-carnitine [periplasm] + H2O [cytosol] → ADP(3-) [cytosol] + (S)-carnitine [cytosol] + hydron [cytosol] + phosphate [cytosol]
   Genes: KAMOBLFA_01093 and KAMOBLFA_01095 and KAMOBLFA_01094

23. cronobetaine outward transport (H+ antiport)
   (E)-4-(trimethylammonio)but-2-enoate [periplasm] + hydron [periplasm] ⇌ (E)-4-(trimethylammonio)but-2-enoate [cytosol] + hydron [cytosol]
   Genes: KAMOBLFA_04037

24. phenylacetaldehyde reversible transport via proton symport (periplasm)
   hydron [periplasm] + phenylacetaldehyde [periplasm] ⇌ hydron [cytosol] + phenylacetaldehyde [cytosol]

25. L-lactate reversible transport via proton symport (periplasm)
   hydron [periplasm] + (S)-lactate [periplasm] ⇌ hydron [cytosol] + (S)-lactate [cytosol]
   Genes: KAMOBLFA_00103 or KAMOBLFA_00749

26. L-idonate transport via proton symport, reversible (periplasm), EC 3.6.3
   hydron [periplasm] + L-idonate [periplasm] ⇌ hydron [cytosol] + L-idonate [cytosol]
   Genes: KAMOBLFA_03835

27. Indole transport via proton symport, irreversible (periplasm)
   hydron [cytosol] + 3H-indole [cytosol] → hydron [periplasm] + 3H-indole [periplasm]
   Genes: KAMOBLFA_00450 and KAMOBLFA_00451 and KAMOBLFA_00674

28. succinate transport via proton symport (2 H) (periplasm)
   2 hydron [periplasm] + succinate(2-) [periplasm] → 2 hydron [cytosol] + succinate(2-) [cytosol]
   Genes: KAMOBLFA_00181 or KAMOBLFA_03675

29. L-proline reversible transport via proton symport (periplasm)
   hydron [periplasm] + L-proline [periplasm] ⇌ hydron [cytosol] + L-proline [cytosol]
   Genes: KAMOBLFA_04037 or KAMOBLFA_03305

30. D-glycerate transport via proton symport, reversible (periplasm)
   D-glycerate [periplasm] + hydron [periplasm] ⇌ D-glycerate [cytosol] + hydron [cytosol]
   Genes: KAMOBLFA_00587 or KAMOBLFA_00972

31. L-glutamate transport via proton symport, reversible (periplasm)
   L-glutamate(1-) [periplasm] + hydron [periplasm] ⇌ L-glutamate(1-) [cytosol] + hydron [cytosol]
   Genes: KAMOBLFA_04077

32. 4-aminobutyrate/glutamate antiport (periplasm)
   gamma-aminobutyric acid [cytosol] + L-glutamate(1-) [periplasm] ⇌ gamma-aminobutyric acid [periplasm] + L-glutamate(1-) [cytosol]
   Genes: KAMOBLFA_02248

33. 4-aminobutyrate transport in via proton symport (periplasm)
   gamma-aminobutyric acid [periplasm] + hydron [periplasm] → gamma-aminobutyric acid [cytosol] + hydron [cytosol]
   Genes: KAMOBLFA_01111

34. L-histidine reversible transport via proton symport (periplasm)
   hydron [periplasm] + L-histidine zwitterion [periplasm] ⇌ hydron [cytosol] + L-histidine zwitterion [cytosol]
   Genes: KAMOBLFA_03576

35. D-galacturonate transport via proton symport, reversible (periplasm)
   aldehydo-D-galacturonate [periplasm] + hydron [periplasm] ⇌ aldehydo-D-galacturonate [cytosol] + hydron [cytosol]
   Genes: KAMOBLFA_00619

36. D-gluconate transport via proton symport, reversible (periplasm)
   D-gluconate [periplasm] + hydron [periplasm] ⇌ D-gluconate [cytosol] + hydron [cytosol]
   Genes: KAMOBLFA_00273 or KAMOBLFA_00303 or KAMOBLFA_03835

37. D-glucarate transport via proton symport, reversible (periplasm)
   D-glucarate(2-) [periplasm] + hydron [periplasm] ⇌ D-glucarate(2-) [cytosol] + hydron [cytosol]
   Genes: KAMOBLFA_00587 or KAMOBLFA_00972

38. 3-phenylpropionate transport via proton symport, reversible (periplasm)
   hydron [periplasm] + 3-phenylpropionate [periplasm] ⇌ hydron [cytosol] + 3-phenylpropionate [cytosol]
   Genes: KAMOBLFA_01222

39. D-glucuronate transport via proton symport, reversible (periplasm)
   D-glucopyranuronate [periplasm] + hydron [periplasm] ⇌ D-glucopyranuronate [cytosol] + hydron [cytosol]
   Genes: KAMOBLFA_04268 or KAMOBLFA_00619

40. glycolate transport via proton symport, reversible (periplasm)
   glycolate [periplasm] + hydron [periplasm] ⇌ glycolate [cytosol] + hydron [cytosol]
   Genes: KAMOBLFA_00103 or KAMOBLFA_00749

41. hexanoate transport via proton symport, reversible (periplasm)
   hydron [periplasm] + hexanoate [periplasm] ⇌ hydron [cytosol] + hexanoate [cytosol]
   Genes: KAMOBLFA_01500

42. D-lactate transport via proton symport (periplasm)
   hydron [periplasm] + (R)-lactate [periplasm] ⇌ hydron [cytosol] + (R)-lactate [cytosol]
   Genes: KAMOBLFA_00103 or KAMOBLFA_00749

43. L-phenylalanine reversible transport via proton symport (periplasm)
   hydron [periplasm] + L-phenylalanine zwitterion [periplasm] ⇌ hydron [cytosol] + L-phenylalanine zwitterion [cytosol]
   Genes: KAMOBLFA_03167 or KAMOBLFA_03576

44. 5-Dehydro-D-gluconate transport via proton symport, reversible (periplasm)
   5-dehydro-D-gluconate [periplasm] + hydron [periplasm] ⇌ 5-dehydro-D-gluconate [cytosol] + hydron [cytosol]
   Genes: KAMOBLFA_03835

45. 5-Methylthio-D-ribose transport via proton symport (periplasm)
   S-methyl-5-thio-D-ribofuranose [cytosol] + hydron [cytosol] → S-methyl-5-thio-D-ribofuranose [periplasm] + hydron [periplasm]

46. thymidine transport in via proton symport (periplasm)
   hydron [periplasm] + thymidine [periplasm] → hydron [cytosol] + thymidine [cytosol]
   Genes: KAMOBLFA_00802 or KAMOBLFA_01347

47. 3-hydroxypropionate transport via proton symport (periplasm)
   3-hydroxypropionate [cytosol] + hydron [cytosol] → 3-hydroxypropionate [periplasm] + hydron [periplasm]

48. uridine transport in via proton symport (periplasm)
   hydron [periplasm] + uridine [periplasm] → hydron [cytosol] + uridine [cytosol]
   Genes: KAMOBLFA_01335

49. D-fructuronate transport via proton symport, reversible (periplasm)
   D-fructofuranuronate [periplasm] + hydron [periplasm] ⇌ D-fructofuranuronate [cytosol] + hydron [cytosol]
   Genes: GAP

50. 3-hydroxycinnamic acid transport via proton symport, reversible (periplasm)
   trans-3-coumarate [periplasm] + hydron [periplasm] ⇌ trans-3-coumarate [cytosol] + hydron [cytosol]
   Genes: GAP

51. 3-(3-hydroxyphenyl)propionate transport via proton symport, reversible (periplasm)
   3-(3-hydroxyphenyl)propanoate [periplasm] + hydron [periplasm] ⇌ 3-(3-hydroxyphenyl)propanoate [cytosol] + hydron [cytosol]
   Genes: GAP

52. p-aminobenzoyl glutamate:H+ symporter
   N-(4-aminobenzoyl)-L-glutamate [periplasm] + hydron [periplasm] ⇌ N-(4-aminobenzoyl)-L-glutamate [cytosol] + hydron [cytosol]
   Genes: GAP

53. N-acetylneuraminate proton symport (periplasm)
   N-acetyl-beta-neuraminate [periplasm] + hydron [periplasm] → N-acetyl-beta-neuraminate [cytosol] + hydron [cytosol]
   Genes: KAMOBLFA_00497

54. adenosine transport in via proton symport (periplasm)
   adenosine [periplasm] + hydron [periplasm] → adenosine [cytosol] + hydron [cytosol]
   Genes: KAMOBLFA_00802 or KAMOBLFA_01347

55. L-aspartate transport in via proton symport (periplasm)
   L-aspartate(1-) [periplasm] + hydron [periplasm] → L-aspartate(1-) [cytosol] + hydron [cytosol]
   Genes: KAMOBLFA_04077

56. succinate:aspartate antiporter (periplasm)
   L-aspartate(1-) [periplasm] + succinate(2-) [cytosol] ⇌ L-aspartate(1-) [cytosol] + succinate(2-) [periplasm]
   Genes: KAMOBLFA_03963 or KAMOBLFA_04025 or KAMOBLFA_03121

57. L-aspartate uptake via facillitated diffusion
   L-aspartate(1-) [periplasm] ⇌ L-aspartate(1-) [cytosol]
   Genes: KAMOBLFA_02473

58. succinate:fumarate antiporter (periplasm)
   fumarate(2-) [periplasm] + succinate(2-) [cytosol] ⇌ fumarate(2-) [cytosol] + succinate(2-) [periplasm]
   Genes: KAMOBLFA_04025 or KAMOBLFA_03121 or KAMOBLFA_03963

59. fumarate transport via diffusion in (periplasm)
   fumarate(2-) [periplasm] ⇌ fumarate(2-) [cytosol]
   Genes: KAMOBLFA_02473

60. Tartrate/succinate antiporter (periplasm)
   succinate(2-) [cytosol] + L-tartrate(2-) [periplasm] ⇌ succinate(2-) [periplasm] + L-tartrate(2-) [cytosol]
   Genes: KAMOBLFA_00649

61. Succintate transport via proton symport (3 H) (periplasm)
   3 hydron [periplasm] + succinate(2-) [periplasm] → 3 hydron [cytosol] + succinate(2-) [cytosol]
   Genes: KAMOBLFA_04025 or KAMOBLFA_03963

62. Citrate transport via succinate antiport (periplasm)
   citrate(3-) [periplasm] + succinate(2-) [cytosol] → citrate(3-) [cytosol] + succinate(2-) [periplasm]
   Genes: KAMOBLFA_03130

63. citrate transport out via proton antiport (periplasm)
   citrate(3-) [cytosol] + hydron [periplasm] → citrate(3-) [periplasm] + hydron [cytosol]

64. succinate:malate antiporter (periplasm)
   (S)-malate(2-) [periplasm] + succinate(2-) [cytosol] ⇌ (S)-malate(2-) [cytosol] + succinate(2-) [periplasm]
   Genes: KAMOBLFA_03963 or KAMOBLFA_04025 or KAMOBLFA_03121

65. L-malate transport out via proton antiport (periplasm)
   hydron [periplasm] + (S)-malate(2-) [cytosol] → hydron [cytosol] + (S)-malate(2-) [periplasm]

66. Malate transport via proton symport (2 H) (periplasm)
   2 hydron [periplasm] + (S)-malate(2-) [periplasm] → 2 hydron [cytosol] + (S)-malate(2-) [cytosol]
   Genes: KAMOBLFA_00181

67. Malate transport via proton symport (3 H) (periplasm)
   3 hydron [periplasm] + (S)-malate(2-) [periplasm] → 3 hydron [cytosol] + (S)-malate(2-) [cytosol]
   Genes: KAMOBLFA_04025 or KAMOBLFA_03963

68. succinate:D-tartrate antiporter (periplasm)
   succinate(2-) [cytosol] + D-tartrate(2-) [periplasm] ⇌ succinate(2-) [periplasm] + D-tartrate(2-) [cytosol]
   Genes: KAMOBLFA_04025

69. succinate transport via diffusion in (periplasm)
   succinate(2-) [periplasm] ⇌ succinate(2-) [cytosol]
   Genes: KAMOBLFA_02473

70. Aspartate transport via proton symport (2 H) (periplasm)
   L-aspartate(1-) [periplasm] + 2 hydron [periplasm] → L-aspartate(1-) [cytosol] + 2 hydron [cytosol]
   Genes: KAMOBLFA_00181

71. L-asparate transport via proton symport (3 H) (periplasm)
   L-aspartate(1-) [periplasm] + 3 hydron [periplasm] → L-aspartate(1-) [cytosol] + 3 hydron [cytosol]
   Genes: KAMOBLFA_03963 or KAMOBLFA_04025

72. deoxyguanosine transport in via proton symport (periplasm)
   2'-deoxyguanosine [periplasm] + hydron [periplasm] → 2'-deoxyguanosine [cytosol] + hydron [cytosol]
   Genes: KAMOBLFA_00802

73. deoxyinosine transport in via proton symport (periplasm)
   2'-deoxyinosine [periplasm] + hydron [periplasm] → 2'-deoxyinosine [cytosol] + hydron [cytosol]
   Genes: KAMOBLFA_00802

74. deoxyuridine transport in via proton symport (periplasm)
   2'-deoxyuridine [periplasm] + hydron [periplasm] → 2'-deoxyuridine [cytosol] + hydron [cytosol]
   Genes: KAMOBLFA_01347 or KAMOBLFA_00802

75. D-galactose transport in via proton symport (periplasm)
   alpha-D-galactose [periplasm] + hydron [periplasm] → alpha-D-galactose [cytosol] + hydron [cytosol]
   Genes: KAMOBLFA_00823

76. Fumarate transport via proton symport (2 H) (periplasm)
   fumarate(2-) [periplasm] + 2 hydron [periplasm] → fumarate(2-) [cytosol] + 2 hydron [cytosol]
   Genes: KAMOBLFA_00181

77. Fumarate transport via proton symport (3 H) (periplasm)
   fumarate(2-) [periplasm] + 3 hydron [periplasm] → fumarate(2-) [cytosol] + 3 hydron [cytosol]
   Genes: KAMOBLFA_03963 or KAMOBLFA_04025 or KAMOBLFA_03121

78. cytosine transport in via proton symport (periplasm)
   cytosine [periplasm] + hydron [periplasm] → cytosine [cytosol] + hydron [cytosol]
   Genes: KAMOBLFA_03351

79. cytidine transport in via proton symport (periplasm)
   cytidine [periplasm] + hydron [periplasm] → cytidine [cytosol] + hydron [cytosol]
   Genes: KAMOBLFA_01347 or KAMOBLFA_00802

80. deoxyadenosine transport in via proton symport (periplasm)
   2'-deoxyadenosine [periplasm] + hydron [periplasm] → 2'-deoxyadenosine [cytosol] + hydron [cytosol]
   Genes: KAMOBLFA_01347 or KAMOBLFA_00802

81. deoxycytidine transport in via proton symport (periplasm)
   2'-deoxycytidine [periplasm] + hydron [periplasm] → 2'-deoxycytidine [cytosol] + hydron [cytosol]
   Genes: KAMOBLFA_01347 or KAMOBLFA_00802

82. Lysine/Cadaverine antiporter (periplasm)
   cadaverine(2+) [cytosol] + hydron [periplasm] + L-lysinium(1+) [periplasm] → cadaverine(2+) [periplasm] + hydron [cytosol] + L-lysinium(1+) [cytosol]
   Genes: KAMOBLFA_04015

83. L-lysine transport out via proton antiport (cytoplasm to periplasm)
   hydron [periplasm] + L-lysinium(1+) [cytosol] → hydron [cytosol] + L-lysinium(1+) [periplasm]
   Genes: KAMOBLFA_00847 or KAMOBLFA_02864

84. L-lysine transport via ABC system (periplasm), EC 3.6.3.21
   ATP(4-) [cytosol] + H2O [cytosol] + L-lysinium(1+) [periplasm] → ADP(3-) [cytosol] + hydron [cytosol] + L-lysinium(1+) [cytosol] + phosphate [cytosol]
   Genes: KAMOBLFA_01417 and KAMOBLFA_01419 and KAMOBLFA_01415 and KAMOBLFA_01418

85. L-lysine transport in via proton symport (periplasm)
   hydron [periplasm] + L-lysinium(1+) [periplasm] → hydron [cytosol] + L-lysinium(1+) [cytosol]
   Genes: KAMOBLFA_01567

86. enterochelin transport (secretion)
   enterobactin [cytosol] + hydron [periplasm] → enterobactin [periplasm] + hydron [cytosol]
   Genes: KAMOBLFA_03150

87. putrescine transport in via proton symport
   hydron [periplasm] + 1,4-butanediammonium [periplasm] → hydron [cytosol] + 1,4-butanediammonium [cytosol]
   Genes: KAMOBLFA_03056 or KAMOBLFA_01719

88. putrescine/ornithine antiporter (periplasm)
   L-ornithinium(1+) [cytosol] + 1,4-butanediammonium [periplasm] ⇌ L-ornithinium(1+) [periplasm] + 1,4-butanediammonium [cytosol]
   Genes: KAMOBLFA_03056

89. ornithine transport via ABC system (periplasm), EC 3.6.3.21
   ATP(4-) [cytosol] + H2O [cytosol] + L-ornithinium(1+) [periplasm] → ADP(3-) [cytosol] + hydron [cytosol] + L-ornithinium(1+) [cytosol] + phosphate [cytosol]
   Genes: KAMOBLFA_01418 and KAMOBLFA_01417 and KAMOBLFA_01419 and KAMOBLFA_01415

90. arginine/ornithine antiporter (periplasm)
   L-argininium(1+) [periplasm] + L-ornithinium(1+) [cytosol] ⇌ L-argininium(1+) [cytosol] + L-ornithinium(1+) [periplasm]
   Genes: KAMOBLFA_02176

91. Arginine/agmatine antiport (periplasm)
   agmatinium(2+) [cytosol] + L-argininium(1+) [periplasm] ⇌ agmatinium(2+) [periplasm] + L-argininium(1+) [cytosol]
   Genes: KAMOBLFA_04032

92. L-arginine transport out via proton antiport (cytoplasm to periplasm)
   L-argininium(1+) [cytosol] + hydron [periplasm] → L-argininium(1+) [periplasm] + hydron [cytosol]
   Genes: KAMOBLFA_00847

93. L-arginine transport via ABC system (periplasm), EC 3.6.3.21
   L-argininium(1+) [periplasm] + ATP(4-) [cytosol] + H2O [cytosol] → ADP(3-) [cytosol] + L-argininium(1+) [cytosol] + hydron [cytosol] + phosphate [cytosol]
   Genes: (KAMOBLFA_01417 and KAMOBLFA_01419 and KAMOBLFA_01415 and KAMOBLFA_01418) or (KAMOBLFA_02874 and KAMOBLFA_02878 and KAMOBLFA_02875 and KAMOBLFA_02876 and KAMOBLFA_02877)

94. Lipoate transport via proton symport (periplasm)
   hydron [periplasm] + (R)-lipoic acid [periplasm] → hydron [cytosol] + (R)-lipoic acid [cytosol]

95. shikimate transport in via proton symport (periplasm)
   hydron [periplasm] + shikimate [periplasm] → hydron [cytosol] + shikimate [cytosol]
   Genes: KAMOBLFA_01759

96. melibiose transport in via symport (periplasm)
   hydron [periplasm] + melibiose [periplasm] → hydron [cytosol] + melibiose [cytosol]
   Genes: KAMOBLFA_03348

97. melibiose transport in via antiport (periplasm)
   hydron [periplasm] + melibiose [cytosol] → hydron [cytosol] + melibiose [periplasm]
   Genes: KAMOBLFA_02218

98. L-rhamnose transport via proton symport (periplasm)
   hydron [periplasm] + L-rhamnopyranose [periplasm] → hydron [cytosol] + L-rhamnopyranose [cytosol]
   Genes: KAMOBLFA_04271

99. inosine transport in via proton symport (periplasm)
   hydron [periplasm] + inosine [periplasm] → hydron [cytosol] + inosine [cytosol]
   Genes: KAMOBLFA_00802 or KAMOBLFA_01335 or KAMOBLFA_01347

100. inosine transport out via proton antiport (perisplasm)
   hydron [periplasm] + inosine [cytosol] → hydron [cytosol] + inosine [periplasm]
   Genes: KAMOBLFA_00037

101. L-Lyxose transport via proton symport (periplasm)
   hydron [periplasm] + L-lyxopyranose [periplasm] → hydron [cytosol] + L-lyxopyranose [cytosol]
   Genes: KAMOBLFA_04271

102. Lactose transport via proton aniport (periplasm)
   hydron [periplasm] + lactose [cytosol] → hydron [cytosol] + lactose [periplasm]
   Genes: KAMOBLFA_02218 or KAMOBLFA_01554

103. Lactose transport via proton symport (periplasm)
   hydron [periplasm] + lactose [periplasm] → hydron [cytosol] + lactose [cytosol]
   Genes: KAMOBLFA_03348

104. D-glucose transport in via proton symport (periplasm)
   D-glucopyranose [periplasm] + hydron [periplasm] → D-glucopyranose [cytosol] + hydron [cytosol]
   Genes: KAMOBLFA_00823

105. xanthine transport in via proton symport (periplasm)
   hydron [periplasm] + 7H-xanthine [periplasm] → hydron [cytosol] + 7H-xanthine [cytosol]
   Genes: KAMOBLFA_00883 or KAMOBLFA_00055 or KAMOBLFA_00878

106. xanthine reversible transport (periplasm)
   7H-xanthine [periplasm] ⇌ 7H-xanthine [cytosol]

107. guanine transport in via proton symport (periplasm)
   guanine [periplasm] + hydron [periplasm] → guanine [cytosol] + hydron [cytosol]
   Genes: KAMOBLFA_00055

108. Guanine transport via diffusion (periplasm)
   guanine [periplasm] ⇌ guanine [cytosol]
   Genes: KAMOBLFA_00881 or KAMOBLFA_04092

109. formate transport via proton symport (uptake only, periplasm)
   formate [periplasm] + hydron [periplasm] → formate [cytosol] + hydron [cytosol]
   Genes: KAMOBLFA_02837

110. formate transport via diffusion (cytoplasm to periplasm)
   formate [cytosol] → formate [periplasm]
   Genes: KAMOBLFA_02837

111. manganese (Mn+2) transport in via proton symport (periplasm)
   hydron [periplasm] + manganese(2+) [periplasm] → hydron [cytosol] + manganese(2+) [cytosol]
   Genes: KAMOBLFA_01348

112. L-homoserineserine efflux via proton symport
   hydron [periplasm] + L-homoserine [cytosol] → hydron [cytosol] + L-homoserine [periplasm]
   Genes: KAMOBLFA_02945 or KAMOBLFA_04375

113. uracil transport in via proton symport (periplasm)
   hydron [periplasm] + uracil [periplasm] → hydron [cytosol] + uracil [cytosol]
   Genes: KAMOBLFA_01265 or KAMOBLFA_02750

114. uracil export via facillitated diffusion (periplasm)
   uracil [cytosol] → uracil [periplasm]

115. guanosine transport in via proton symport (periplasm)
   guanosine [periplasm] + hydron [periplasm] → guanosine [cytosol] + hydron [cytosol]
   Genes: KAMOBLFA_00802

116. guanosine transport out via proton antiport (periplasm)
   guanosine [cytosol] + hydron [periplasm] → guanosine [periplasm] + hydron [cytosol]
   Genes: KAMOBLFA_00037

117. Glycine betaine transport via proton symport (periplasm)
   glycine betaine [periplasm] + hydron [periplasm] → glycine betaine [cytosol] + hydron [cytosol]
   Genes: KAMOBLFA_04037

118. Glycine betaine transport via proton antiport (periplasm)
   glycine betaine [cytosol] + hydron [periplasm] → glycine betaine [periplasm] + hydron [cytosol]
   Genes: KAMOBLFA_02545

119. Glycine betaine transport via ABC system (periplasm)
   ATP(4-) [cytosol] + glycine betaine [periplasm] + H2O [cytosol] → ADP(3-) [cytosol] + glycine betaine [cytosol] + hydron [cytosol] + phosphate [cytosol]
   Genes: (KAMOBLFA_01591 and KAMOBLFA_01593 and KAMOBLFA_01592 and KAMOBLFA_01594) or (KAMOBLFA_01095 and KAMOBLFA_01093 and KAMOBLFA_01094)

120. D-galactonate transport via proton symport (periplasm)
   D-galactonate [periplasm] + hydron [periplasm] → D-galactonate [cytosol] + hydron [cytosol]
   Genes: KAMOBLFA_00012

121. D-serine transport in via proton symport (periplasm)
   hydron [periplasm] + D-serine [periplasm] → hydron [cytosol] + D-serine [cytosol]
   Genes: KAMOBLFA_03886

122. L-threonine efflux transport via proton antiport (periplasm)
   hydron [periplasm] + L-threonine zwitterion [cytosol] → hydron [cytosol] + L-threonine zwitterion [periplasm]
   Genes: KAMOBLFA_02945 or KAMOBLFA_04376

123. L-threonine transport via ABC system (periplasm)
   ATP(4-) [cytosol] + H2O [cytosol] + L-threonine zwitterion [periplasm] → ADP(3-) [cytosol] + hydron [cytosol] + phosphate [cytosol] + L-threonine zwitterion [cytosol]
   Genes: KAMOBLFA_00255 and KAMOBLFA_00256 and KAMOBLFA_00251 and KAMOBLFA_00254 and KAMOBLFA_00257

124. L-threonine  via sodium symport (periplasm)
   sodium(1+) [periplasm] + L-threonine zwitterion [periplasm] → sodium(1+) [cytosol] + L-threonine zwitterion [cytosol]
   Genes: KAMOBLFA_00623

125. L-threonine reversible transport via proton symport (periplasm)
   hydron [periplasm] + L-threonine zwitterion [periplasm] → hydron [cytosol] + L-threonine zwitterion [cytosol]
   Genes: KAMOBLFA_00593

126. Orotate transport via proton symport (2 H) (periplasm)
   2 hydron [periplasm] + orotate [periplasm] → 2 hydron [cytosol] + orotate [cytosol]
   Genes: KAMOBLFA_00181

127. D-Malate transport via proton symport (2 H) (periplasm)
   2 hydron [periplasm] + (R)-malate(2-) [periplasm] → 2 hydron [cytosol] + (R)-malate(2-) [cytosol]
   Genes: KAMOBLFA_00181

128. choline transport via proton symport (periplasm)
   choline [periplasm] + hydron [periplasm] → choline [cytosol] + hydron [cytosol]
   Genes: KAMOBLFA_03370

129. choline transport via proton antiport (periplasm)
   choline [cytosol] + hydron [periplasm] → choline [periplasm] + hydron [cytosol]
   Genes: KAMOBLFA_02545

130. choline transport via ABC system (periplasm)
   ATP(4-) [cytosol] + choline [periplasm] + H2O [cytosol] → ADP(3-) [cytosol] + choline [cytosol] + hydron [cytosol] + phosphate [cytosol]
   Genes: KAMOBLFA_01593 and KAMOBLFA_01594 and KAMOBLFA_01591 and KAMOBLFA_01592

131. glycine transport in via proton symport (periplasm)
   glycine [periplasm] + hydron [periplasm] → glycine [cytosol] + hydron [cytosol]
   Genes: KAMOBLFA_03886

132. glycine transport via facillitated diffusion
   glycine [cytosol] ⇌ glycine [periplasm]
   Genes: KAMOBLFA_04251

133. glycine transport in via sodium symport (periplasm)
   glycine [periplasm] + sodium(1+) [periplasm] → glycine [cytosol] + sodium(1+) [cytosol]
   Genes: KAMOBLFA_03678

134. L-alanine transport in via proton symport (periplasm)
   L-alanine [periplasm] + hydron [periplasm] → L-alanine [cytosol] + hydron [cytosol]
   Genes: KAMOBLFA_03886 or KAMOBLFA_04017

135. L-alanine export via facilited diffusion
   L-alanine [cytosol] → L-alanine [periplasm]
   Genes: KAMOBLFA_01104

136. L-alanine transport via ABC system (periplasm)
   L-alanine [periplasm] + ATP(4-) [cytosol] + H2O [cytosol] → ADP(3-) [cytosol] + L-alanine [cytosol] + hydron [cytosol] + phosphate [cytosol]
   Genes: KAMOBLFA_00257 and KAMOBLFA_00255 and KAMOBLFA_00256 and KAMOBLFA_00251 and KAMOBLFA_00254

137. L-alanine transport in via sodium symport (periplasm)
   L-alanine [periplasm] + sodium(1+) [periplasm] → L-alanine [cytosol] + sodium(1+) [cytosol]
   Genes: KAMOBLFA_03678

138. L-phenylalanine transport out (periplasm)
   L-phenylalanine zwitterion [cytosol] → L-phenylalanine zwitterion [periplasm]
   Genes: KAMOBLFA_02263

139. L-tyrosine transport out (periplasm)
   L-tyrosine [cytosol] → L-tyrosine [periplasm]
   Genes: KAMOBLFA_02263

140. L-tryptophan transport out (periplasm)
   L-tryptophan zwitterion [cytosol] → L-tryptophan zwitterion [periplasm]
   Genes: KAMOBLFA_02263

141. taurine transport via ABC system (periplasm), EC 3.6.3.36
   ATP(4-) [cytosol] + H2O [cytosol] + taurine [periplasm] → ADP(3-) [cytosol] + hydron [cytosol] + phosphate [cytosol] + taurine [cytosol]
   Genes: KAMOBLFA_03338 and KAMOBLFA_03336 and KAMOBLFA_03337

142. NMN transport via NMN glycohydrolase (periplasm), EC 3.2.2.14
   H2O [cytosol] + NMN(-) [periplasm] → hydron [cytosol] + nicotinamide [cytosol] + D-ribofuranose 5-phosphate(2-) [cytosol]

143. thiamine transport via ABC system (periplasm)
   ATP(4-) [cytosol] + H2O [cytosol] + thiamine(1+) [periplasm] → ADP(3-) [cytosol] + hydron [cytosol] + phosphate [cytosol] + thiamine(1+) [cytosol]
   Genes: KAMOBLFA_03618 and KAMOBLFA_03616 and KAMOBLFA_03617

144. trehalose transport via PEP:Pyr PTS (periplasm), EC 2.7.1.69
   phosphonatoenolpyruvate [cytosol] + alpha,alpha-trehalose [periplasm] → pyruvate [cytosol] + alpha,alpha-trehalose 6-phosphate(2-) [cytosol]
   Genes: KAMOBLFA_01323 and KAMOBLFA_03858 and KAMOBLFA_01324 and KAMOBLFA_01325

145. D-xylose transport via ABC system (periplasm)
   ATP(4-) [cytosol] + H2O [cytosol] + D-xylopyranose [periplasm] → ADP(3-) [cytosol] + hydron [cytosol] + phosphate [cytosol] + D-xylopyranose [cytosol]
   Genes: KAMOBLFA_00135 and KAMOBLFA_00137 and KAMOBLFA_00136

146. Cob(1)alamin transport via ABC system (periplasm), EC 3.6.3.33
   ATP(4-) [cytosol] + cob(I)alamin(1-) [periplasm] + H2O [cytosol] → ADP(3-) [cytosol] + cob(I)alamin(1-) [cytosol] + hydron [cytosol] + phosphate [cytosol]
   Genes: KAMOBLFA_02071 and KAMOBLFA_03530 and KAMOBLFA_02069

147. N-Acetyl-D-glucosamine transport via PEP:Pyr PTS  (periplasm)
   N-acetyl-D-glucosamine [periplasm] + phosphonatoenolpyruvate [cytosol] → N-acetyl-D-glucosamine 6-phosphate(2-) [cytosol] + pyruvate [cytosol]
   Genes: (KAMOBLFA_01324 and KAMOBLFA_01323 and KAMOBLFA_01325 and KAMOBLFA_02600) or (KAMOBLFA_01325 and KAMOBLFA_01324 and KAMOBLFA_03075)

148. N-acetyl-D-mannosamine transport via PTS  (periplasm)
   N-acetyl-D-mannosamine [periplasm] + phosphonatoenolpyruvate [cytosol] → N-acetyl-D-mannopyranosamine 6-phosphate(2-) [cytosol] + pyruvate [cytosol]
   Genes: KAMOBLFA_01325 and KAMOBLFA_01967 and KAMOBLFA_01324 and KAMOBLFA_01968 and KAMOBLFA_01966

149. M-diaminopimelic acid ABC transport (periplasm)
   meso-2,6-diaminopimelic acid dizwitterion [periplasm] + ATP(4-) [cytosol] + H2O [cytosol] → meso-2,6-diaminopimelic acid dizwitterion [cytosol] + ADP(3-) [cytosol] + hydron [cytosol] + phosphate [cytosol]

150. Na+/Acetate symport (periplasm)
   acetate [periplasm] + sodium(1+) [periplasm] → acetate [cytosol] + sodium(1+) [cytosol]
   Genes: KAMOBLFA_04087

151. Dihydroxyacetone transport via facilitated diffusion (periplasm)
   dihydroxyacetone [periplasm] ⇌ dihydroxyacetone [cytosol]

152. D-allose transport via ABC system (periplasm)
   aldehydo-D-allose [periplasm] + ATP(4-) [cytosol] + H2O [cytosol] → ADP(3-) [cytosol] + aldehydo-D-allose [cytosol] + hydron [cytosol] + phosphate [cytosol]
   Genes: KAMOBLFA_04060 and KAMOBLFA_04059 and KAMOBLFA_04061

153. L-aspartate transport via ABC system (periplasm), EC 3.6.3.21
   L-aspartate(1-) [periplasm] + ATP(4-) [cytosol] + H2O [cytosol] → ADP(3-) [cytosol] + L-aspartate(1-) [cytosol] + hydron [cytosol] + phosphate [cytosol]
   Genes: KAMOBLFA_03096 and KAMOBLFA_03098 and KAMOBLFA_03095 and KAMOBLFA_03097

154. Hypoxanthine transport (periplasm)
   hypoxanthine [periplasm] ⇌ hypoxanthine [cytosol]
   Genes: KAMOBLFA_04092 or KAMOBLFA_00881

155. Nicotinic acid uptake (periplasm)
   nicotinate [periplasm] → nicotinate [cytosol]

156. Carnitine/butyrobetaine antiporter (periplasm)
   (R)-carnitine [periplasm] + 4-(trimethylammonio)butanoate [cytosol] → (R)-carnitine [cytosol] + 4-(trimethylammonio)butanoate [periplasm]
   Genes: KAMOBLFA_03646

157. D-fructose transport via PEP:Pyr PTS (periplasm)
   beta-D-fructofuranose [periplasm] + phosphonatoenolpyruvate [cytosol] → beta-D-fructofuranose 1-phosphate(2-) [cytosol] + pyruvate [cytosol]
   Genes: KAMOBLFA_01325 and KAMOBLFA_01557 and KAMOBLFA_01555 and KAMOBLFA_01324

158. D-sorbitol transport via PEP:Pyr PTS (periplasm)
   phosphonatoenolpyruvate [cytosol] + D-glucitol [periplasm] → pyruvate [cytosol] + D-glucitol 6-phosphate(2-) [cytosol]
   Genes: KAMOBLFA_01324 and KAMOBLFA_01071 and KAMOBLFA_01072 and KAMOBLFA_01073 and KAMOBLFA_01325

159. butanesulfonate transport via ABC system (periplasm)
   ATP(4-) [cytosol] + butane-1-sulfonate [periplasm] + H2O [cytosol] → ADP(3-) [cytosol] + butane-1-sulfonate [cytosol] + hydron [cytosol] + phosphate [cytosol]
   Genes: (KAMOBLFA_02806 and KAMOBLFA_02807 and KAMOBLFA_02804) or (KAMOBLFA_03337 and KAMOBLFA_03338 and KAMOBLFA_03336)

160. ethanesulfonate transport via ABC system (periplasm)
   ATP(4-) [cytosol] + ethanesulfonate [periplasm] + H2O [cytosol] → ADP(3-) [cytosol] + ethanesulfonate [cytosol] + hydron [cytosol] + phosphate [cytosol]
   Genes: KAMOBLFA_02806 and KAMOBLFA_02807 and KAMOBLFA_02804

Subsystem: Transport, Inner Membrane